glycogen degradation II in an organism or community that the file does not name
Subsystem of SRR22360828_bin.6 (ParkinsonLab/Chicken_microbiome), a genome-scale metabolic model of an organism or community that the file does not name. It holds 5 reactions and 1 gene.

1. alpha-D-Glucose 1-phosphate 1,6-phosphomutase (rxn00704_c0), EC 5.4.2.2, 2.7.5.1
   Glucose-1-phosphate ⇌ D-glucose-6-phosphate  (cytosol)
   Genes: k141_55032_2092_530

2. D-Ribose 1,5-phosphomutase (rxn00778_c0), EC 5.4.2.2, 2.7.5.1
   Ribose 1-phosphate ⇌ ribose-5-phosphate  (cytosol)
   Genes: k141_55032_2092_530

3. alpha-D-Hexose 1-phosphate 1,6-phosphomutase (rxn02379_c0), EC 5.4.2.2, 2.7.5.1
   alpha-D-Hexose 1-phosphate ⇌ alpha-D-Hexose 6-phosphate  (cytosol)
   Genes: k141_55032_2092_530

4. alpha-D-glucose 1,6-phosphomutase (rxn12204_c0), EC 5.4.2.2, 2.7.5.1
   Glucose-1-phosphate ⇌ beta-D-Glucose 6-phosphate  (cytosol)
   Genes: k141_55032_2092_530

5. D-Ribose 1,5-phosphomutase (rxn15115_c0), EC 5.4.2.2, 2.7.5.1
   Ribose 1-phosphate ⇌ alpha-D-Ribose 5-phosphate  (cytosol)
   Genes: k141_55032_2092_530